Riboflavin metabolism in Xenorhabdus bovienii (strain SS-2004)
Subsystem of Path2Models BMID000000141871, a genome-scale metabolic model of Xenorhabdus bovienii (strain SS-2004). It holds 13 reactions and 16 genes.
The model assigns no subsystems; reactions are grouped by the KEGG pathway of their KEGG reaction, so a group may be only a fragment of its pathway. Arrows are two-way because the pipeline did not curate directions.

1. ATP:FMN adenylyltransferase (MNXR55426_i), EC 2.7.7.2
   H(+) + ATP + flavin mononucleotide ⇌ diphosphate(3-) + FAD  (intracellular)
   Genes: XBJ1_1727 or MetaCyc_GHLH_1712_MONOMER

2. GTP 7,8-8,9-dihydrolase (diphosphate-forming) (MNXR2835_i), EC 3.5.4.25
   3 H2O + GTP ⇌ 2 H(+) + diphosphate(3-) + formate + 2,5-diamino-4-hydroxy-6-(5-phosphonatoribosylamino)pyrimidine(3-)  (intracellular)
   Genes: XBJ1_2296 or MetaCyc_GHLH_2282_MONOMER

3. 2,5-Diamino-6-hydroxy-4-(5-phosphoribosylamino)-pyrimidine 2-aminohydrolase (MNXR1583_i), EC 3.5.4.26
   H(+) + H2O + 2,5-diamino-4-hydroxy-6-(5-phosphonatoribosylamino)pyrimidine(3-) ⇌ NH4(+) + 5-amino-6-(5-phospho-D-ribosylamino)uracil  (intracellular)
   Genes: XBJ1_1672 or MetaCyc_GHLH_1657_MONOMER

4. 5-amino-6-(5-phosphoribitylamino)uracil:NADP+ 1'-oxidoreductase (MNXR745_i), EC 1.1.1.193
   H(+) + 5-amino-6-(5-phospho-D-ribosylamino)uracil + NADPH ⇌ 5-amino-6-(5-phospho-D-ribitylamino)uracil + NADP(+)  (intracellular)
   Genes: XBJ1_1672 or MetaCyc_GHLH_1657_MONOMER

5. R07280 (MNXR4352_i), EC 3.1.3.-
   5-amino-6-(D-ribitylamino)uracil + phosphate ⇌ 5-amino-6-(5-phospho-D-ribitylamino)uracil + H2O  (intracellular)

6. FMNH2:NADP+ oxidoreductase (MNXR55424_i), EC 1.5.1.-, 1.5.1.29, 1.5.1.38, 1.5.1.39
   2 H(+) + flavin mononucleotide + NADPH ⇌ FMNH2 + NADP(+)  (intracellular)
   Genes: XBJ1_0515 or MetaCyc_GHLH_511_MONOMER or MetaCyc_GHLH_2431_MONOMER

7. FMNH2:NAD+ oxidoreductase (MNXR55427_i), EC 1.5.1.-, 1.5.1.29, 1.5.1.39, 1.5.1.41, 1.5.1.42
   2 H(+) + NADH(2-) + flavin mononucleotide ⇌ FMNH2 + NAD(+)  (intracellular)
   Genes: XBJ1_0515

8. D-ribulose 5-phosphate formate-lyase (L-3,4-dihydroxybutan-2-one 4-phosphate-forming) (MNXR55201_i), EC 4.1.99.12
   H(+) + 1-deoxy-L-glycero-tetrulose 4-phosphate + formate ⇌ D-ribulose 5-phosphate(2-)  (intracellular)
   Genes: XBJ1_1819 or MetaCyc_GHLH_1804_MONOMER

9. riboflavin-5-phosphate phosphohydrolase (acid optimum) (MNXR54973_i), EC 3.1.3.-, 3.1.3.2
   H2O + flavin mononucleotide ⇌ riboflavin + phosphate  (intracellular)
   Genes: XBJ1_0800

10. ATP:riboflavin 5'-phosphotransferase (MNXR55877_i), EC 2.7.1.26
   H(+) + flavin mononucleotide + ADP ⇌ riboflavin + ATP  (intracellular)
   Genes: XBJ1_1727 or MetaCyc_GHLH_1712_MONOMER

11. 6,7-Dimethyl-8-(1-D-ribityl)lumazine:6,7-dimethyl-8-(1-D-ribityl)lumazine 2,3-butanediyltransferase (MNXR4584_i), EC 2.5.1.9
   H(+) + riboflavin + 5-amino-6-(D-ribitylamino)uracil ⇌ H(+) + 2 6,7-dimethyl-8-(1-D-ribityl)lumazine  (intracellular)
   Genes: XBJ1_2501 or MetaCyc_GHLH_1656_MONOMER or MetaCyc_GHLH_2486_MONOMER

12. 5-amino-6-(D-ribitylamino)uracil butanedionetransferase (MNXR55878_i), EC 2.5.1.78, 2.5.1.9
   H(+) + 6,7-dimethyl-8-(1-D-ribityl)lumazine + 2 H2O + phosphate ⇌ H(+) + 1-deoxy-L-glycero-tetrulose 4-phosphate + 5-amino-6-(D-ribitylamino)uracil  (intracellular)
   Genes: XBJ1_1671 or MetaCyc_GHLH_1656_MONOMER

13. CTP:riboflavin 5'-phosphotransferase (MNXR57281_i), EC 2.7.1.161
   H(+) + CDP + flavin mononucleotide ⇌ riboflavin + CTP(3-)  (intracellular)
   Genes: XBJ1_1727